One subsystem of Nostoc-punctiforme (paromita98/RECONSTRUCTION-OF-GENOME-SCALE-METABOLIC-MODEL), a genome-scale metabolic model of Nostoc punctiforme: 3 reactions and 2 genes.

1. L-Cysteine:2-oxoglutarate aminotransferase, EC 2.6.1.1
   2-Oxoglutarate + L-Cysteine ⇌ L-Glutamate + Mercaptopyruvate  (cytosol)
   Genes: NC_010628_1_241149_239992 or NC_010628_1_5222680_5223762
   KEGG R00895, R00896; MetaNetX MNXR96990

2. 3-mercaptopyruvate:cyanide sulfurtransferase, EC 2.8.1.2
   Mercaptopyruvate + HCN ⇌ H+ + Pyruvate + Thiocyanate  (cytosol)
   MetaNetX MNXR101422

3. Mercaptoethanol:cyanide sulfurtransferase, EC 2.8.1.2
   HCN + Thioglycol ⇌ H+ + Ethanol + Thiocyanate  (cytosol)

Genes: NC_010628_1_241149_239992, NC_010628_1_5222680_5223762

Subsystem: L-cysteine degradation III